Folate Metabolism in an organism or community that the file does not name
Subsystem of SRR9222348.asm1 (Gibbons-Lab/2021_microbiome_course_data), a genome-scale metabolic model of an organism or community that the file does not name. It holds 18 reactions and 23 genes.
The model file names no subsystems; reactions are grouped by the subsystem or pathway that their identifiers have in BiGG, VMH, KEGG or MetaCyc, so a group may be only a fragment of its pathway.

reaction | equation | compartment | EC | gene rule | PMID
Alkaline phosphatase  Dihydroneopterin | 2-Amino-4-hydroxy-6-(erythro-1,2,3-trihydroxypropyl)dihydropteridine triphosphate + 3 H2O => Dihydroneopterin + 2 H+ + 3 Phosphate | cytosol | 3.1.3.1 | k141_1209_8 or k141_333_246 or k141_862_41 | -
Folate reductase | Folate + NADPH + H+ => 7,8-Dihydrofolate + NADP+ | cytosol | 1.5.1.3 | k141_479_51 | -
Formimidoyltransferase cyclodeaminase reversible | 5-Formiminotetrahydrofolate + 2 H+ => 5,10-Methenyltetrahydrofolate + Ammonium | cytosol | 4.3.1.4 | k141_110_63 | -
Methenyltetrahydrofolate cyclohydrolase | H2O + 5,10-Methenyltetrahydrofolate <=> 10-Formyltetrahydrofolate + H+ | cytosol | 1.5.1.15, 3.5.4.9 | k141_110_65 or k141_132_2 or k141_534_11 | -
Formyltetrahydrofolate deformylase | 10-Formyltetrahydrofolate + H2O => Formate + H+ + 5,6,7,8-Tetrahydrofolate | cytosol | 3.5.1.10 | k141_451_106 or k141_862_7 | -
Formate-tetrahydrofolate ligase | ATP + Formate + 5,6,7,8-Tetrahydrofolate => 10-Formyltetrahydrofolate + ADP + Phosphate | cytosol | 6.3.4.3 | k141_132_2 or k141_534_11 | -
Glycine Cleavage System | Glycine + NAD+ + 5,6,7,8-Tetrahydrofolate => CO2 + 5,10-Methylenetetrahydrofolate + NADH + Ammonium | cytosol | 1.4.4.2, 1.8.1.4, 2.1.2.10 | k141_694_15 or (k141_237_85 and k141_23_118 and k141_692_23) or (k141_237_85 and k141_23_118 and k141_451_11 and k141_694_15) or (k141_237_85 and k141_23_118 and k141_692_23 and k141_694_15) | -
Methylenetetrahydrofolate dehydrogenase (NADP) | 5,10-Methylenetetrahydrofolate + NADP+ <=> 5,10-Methenyltetrahydrofolate + NADPH | cytosol | 1.5.1.5 | k141_132_2 or k141_534_11 | -
Methenyltetrahydrofolate cyclohydrolase | H2O + 5,10-Methenyltetrahydrofolate => 10-Formyltetrahydrofolate + H+ | cytosol | 1.5.1.15, 3.5.4.9 | k141_132_2 | -
Tetrahydrofolate aminomethyltransferase | H2O + 5,10-Methenyltetrahydrofolate => 5-Formyltetrahydrofolate + H+ | cytosol | 2.1.2.10 | k141_23_118 or k141_49_12 | -
Aminomethyltransferase | 5-Formyltetrahydrofolate + H+ => H2O + 5,10-Methenyltetrahydrofolate | cytosol | 2.1.2.10 | k141_23_118 | -
5 formethyltetrahydrofolate cyclo ligase | 5-Formyltetrahydrofolate + ATP => ADP + 5,10-Methenyltetrahydrofolate + Phosphate | cytosol | 6.3.3.2 | k141_304_196 | -
5-Formyltetrahydrofolate | 5-Formyltetrahydrofolate + L-Glutamate => N-Formyl-L-glutamate + 5,6,7,8-Tetrahydrofolate | cytosol | 2.1.2.5 | k141_110_63 | -
Methylenetetrahydrofolate dehydrogenase  NAD | 5,10-Methylenetetrahydrofolate + NAD+ => 5,10-Methenyltetrahydrofolate + NADH | cytosol | 1.5.1.15 | k141_132_2 or k141_304_181 | -
5 10 methylenetetrahydrofolatereductase  NADPH | 2 H+ + 5,10-Methylenetetrahydrofolate + NADPH => 5-Methyltetrahydrofolate + NADP+ | cytosol | 1.5.1.20 | k141_862_48 | -
Glycolaldehyde dehydrogenase | Glycolaldehyde + H2O + NAD+ => Glycolate + 2 H+ + NADH | cytosol | 1.2.1.21 | k141_333_76 | -
2-amino-4-hydroxy-6-hydroxymethyldihydropteridine diphosphokinase | 2 Amino 4 hydroxy 6 hydroxymethyl 7 8 dihydropteridine + ATP => 2 Amino 4 hydroxy 6 hydroxymethyl 7 8 dihydropteridine diphosphate + AMP + H+ | cytosol | - | k141_402_12 or k141_49_52 | -
Dihydropteroate synthase | 2 Amino 4 hydroxy 6 hydroxymethyl 7 8 dihydropteridine diphosphate + 4-Aminobenzoate => Dihydropteroate + Diphosphate | cytosol | 2.5.1.15 | k141_191_34 | -